EMBL GEMs Anaerotruncus colihominis DSM 17241, a genome-scale metabolic model of Anaerotruncus colihominis DSM 17241: subsystems with one or two reactions
The model file names no subsystems; reactions are grouped by the subsystem or pathway that their identifiers have in BiGG, VMH, KEGG or MetaCyc, so a group may be only a fragment of its pathway.

Benzoate degradation
1. 3-oxoadipyl-CoA thiolase (3OXCOAT), EC 2.3.1.174
   CoA + 3-Oxoadipyl-CoA => Acetyl-CoA + Succinyl-CoA  (cytosol)
   Genes: NQ528_RS10415 [WP_006877253_1]

Tyrosine metabolism
1. 5 carboxymethyl 2 hydroxymuconate delta isomerase (5CM2HMUDI), EC 5.3.3.10
   5-Carboxymethyl-2-hydroxymuconate => 5-Carboxy-2-oxohept-3-enedioate  (cytosol)
2. 2-hydroxyhepta-2,4-diene-1,7-dioate isomerase (HHDDI)
   2-Hydroxyhepta-2-4-dienedioate <=> 2-Oxohept-3-ene-1,7-dioate  (cytosol)
   Genes: WP_006876789.1 or NQ528_RS07085 [WP_024730580_1]

Murein Recycling
1. N-acetylglucosamine kinase (ACGAMK), EC 2.7.1.59
   N-Acetyl-D-glucosamine + ATP => N-Acetyl-D-glucosamine 6-phosphate + ADP + H+  (cytosol)
   Genes: WP_006876802.1

Carbohydrate Metabolism
1. Acetolactate decarboxylase (ACLDC), EC 4.1.1.5
   (S)-2-Acetolactate + H+ => CO2 + R Acetoin  (cytosol)

Alternate Carbon, Butanediol Metabolism
1. Acetoin dehydrogenase (ACTD2)
   CoA + NAD+ + R Acetoin => Acetaldehyde + Acetyl-CoA + H+ + NADH  (cytosol)

Pyruvate Met
1. Acylphosphatase (2) (ACYP_2), EC 3.6.1.7
   Acetyl phosphate + H2O => Acetate + H+ + Phosphate  (cytosol)
   Genes: NQ528_RS10635 [WP_006874786_1]

IMP Biosynthesis
1. Phosphoribosylaminoimidazole carboxylase (AIRCr), EC 4.1.1.21
   5-amino-1-(5-phospho-D-ribosyl)imidazole + CO2 <=> 5-amino-1-(5-phospho-D-ribosyl)imidazole-4-carboxylate + H+  (cytosol)
   Genes: WP_006877194.1

Glycerolipid metabolism
1. Alcohol dehydrogenase  glycerol  NADP (ALCD19y), EC 1.1.1.72
   D-Glyceraldehyde + H+ + NADPH => Glycerol + NADP+  (cytosol)
   Genes: WP_006877104.1
2. Dihydroxyacetone kinase (DHAK), EC 2.7.1.29
   ATP + Dihydroxyacetone => ADP + Dihydroxyacetone phosphate + H+  (cytosol)
   Genes: NQ528_RS13270 [WP_006872982_1] or dhaK [WP_006874776_1]

1 2 Propanediol Catabolism
1. Alcohol dehydrogenase Propanal (ALCD3ir), EC 1.1.1.202
   H+ + NADH + Propanal <=> NAD+ + 1-Propanol  (cytosol)
   Genes: WP_082189754.1
2. Methylmalonate-semialdehyde dehydrogenase (propanol) (MMSAD2), EC 1.2.1.87
   CoA + NAD+ + Propanal <=> H+ + NADH + Propanoyl-CoA  (cytosol)
   Genes: NQ528_RS07525 [WP_006875727_1]

Tryptophan metabolism
1. Aldehyde dehydrogenase (indole-3-acetaldehyde, NAD) (ALDD20x), EC 1.2.1.3
   H2O + NAD+ + Indole 3 acetaldehyde => 2 H+ + NADH + Indole 3 acetate  (cytosol)
2. Tryptophan transaminase (TRPTA), EC 2.6.1.27
   2-Oxoglutarate + L-Tryptophan <=> L-Glutamate + Indolepyruvate  (cytosol)
   Genes: NQ528_RS04860 [WP_006874076_1] or NQ528_RS14100 [WP_006874412_1] or nikB [WP_006875526_1]

Starch and sucrose metabolism
1. Beta-glucosidase (BGLA), EC 3.2.1.74
   H2O + Cellobiose => 2 D-Glucose  (cytosol)
   Genes: NQ528_RS16025 [WP_006876638_1]
2. Alpha glucosidase (MALT), EC 3.2.1.20
   H2O + Maltose => 2 D-Glucose  (cytosol)
   Genes: WP_082189756.1

Cellulose Metabolism
1. Cellobiose phosphorylase (CEPA), EC 2.4.1.20
   Phosphate + Cellobiose <=> D-Glucose 1-phosphate + D-Glucose  (cytosol)
   Genes: NQ528_RS09065 [WP_006875318_1]

Secondary transporters
1. 2-dehydro-3-deoxy-D-gluconate transport via proton symport, reversible (DDGLCNt2r)
   2-Dehydro-3-deoxy-D-gluconate [extracellular space] + H+ [extracellular space] <=> 2-Dehydro-3-deoxy-D-gluconate [cytosol] + H+ [cytosol]
   Genes: NQ528_RS07095 [WP_006875819_1]
2. D sorbitol transport in via proton symport (SBTt2)
   H+ [extracellular space] + D-Sorbitol [extracellular space] => H+ [cytosol] + D-Sorbitol [cytosol]

Phenylacetyl-CoA pathway
1. 1,2-Dihydroxy-1,2-dihydrophenylacetyl-CoA Hydratase/Isomerase/Ketothiolase complex (DHPACCOAHIT)
   CoA + 2 H2O + 1,2-Dihydroxy-1,2-dihydrophenylacetyl-CoA => (3S)-3-Hydroxyadipyl-CoA + Acetyl-CoA + H+ + H2  (cytosol)

Polyprenyl Metabolism
1. Decaprenyl synthase (DPPS), EC 2.5.1.91
   Farnesyl diphosphate + 7 Isopentenyl diphosphate => 7 Diphosphate + All trans Decaprenyl diphosphate  (cytosol)
   Genes: uppS [WP_006875251_1]
2. Undecaprenyl-diphosphate synthase (UDPDPS)
   Isopentenyl diphosphate + All trans Decaprenyl diphosphate => Diphosphate + Undecaprenyl diphosphate  (cytosol)
   Genes: uppS [WP_006875251_1]

Pyrimidine catabolism
1. Dihydrouracil dehydrogenase (NADP) (DURAD), EC 1.3.1.2
   5,6-dihydrouracil + NADP+ <=> H+ + NADPH + Uracil  (cytosol)
   Genes: NQ528_RS01540 [WP_006876852_1]

Fatty Acid Metabolism
1. Fatty acid oxidation (n-C16:0) (FAO2)
   ATP + 8 CoA + 7 FAD + 7 H2O + Hexadecanoate (n-C16:0) + 7 NAD+ => 8 Acetyl-CoA + AMP + 7 FADH2 + 7 H+ + 7 NADH + Diphosphate  (cytosol)

Wood Ljungadhl Pathway
1. Formate Dehydrogenase(Ferredoxin dependent) (FDH7)
   CO2 + H+ + Ferredoxin (reduced form 4:2) => Formate + Ferredoxin (oxidized form 4:2)  (cytosol)
   Genes: WP_006874453.1

Phosphate and sulfur
1. FmnRD dependent monooxygenase  methanesulfonate (FDMO_1)
   Methanesulfonate + O2 + Flavin mononucleotide reduced => Formaldehyde + FMN + H+ + H2O + Sulfite  (cytosol)

Membrane bioenergetics
1. FMN reductase  NADPH dependent (FMNRy)
   FMN + H+ + NADPH => NADP+ + Flavin mononucleotide reduced  (cytosol)
   Genes: WP_040343529.1

Putative Transporters
1. D-galactarte transport via proton symport, reversible (GALCTt2r)
   D-Galactarate [extracellular space] + H+ [extracellular space] <=> D-Galactarate [cytosol] + H+ [cytosol]

Galactose metabolism
1. Galactose 1 phosphate uridylyltransferase (GALT), EC 2.7.7.64
   Alpha-D-Galactose 1-phosphate + H+ + UTP <=> Diphosphate + UDPgalactose  (cytosol)
   Genes: WP_006873026.1

Glyoxylate Metabolism
1. Glycerate kinase (GLYCK), EC 2.7.1.31
   ATP + (R)-Glycerate => 3-Phospho-D-glycerate + ADP + H+  (cytosol)
   Genes: NQ528_RS01240 [WP_006876924_1]

Calvin cycle/Pentose phosphate pathway
1. Glyoxalase I; Ni-dependent (GLYOX_1), EC 4.4.1.5
   (R)-S-Lactoylglutathione <=> Reduced glutathione + Methylglyoxal  (cytosol)
2. Phosphoribulokinase (PRUK), EC 2.7.1.19
   ATP + D-Ribulose 5-phosphate => ADP + H+ + D-Ribulose 1,5-bisphosphate  (cytosol)

Purine metabolism
1. Gnnuc (GNNUC), EC 3.2.2.8
   Guanosine + H2O => Guanine + D-Ribose  (cytosol)
   Genes: NQ528_RS03180 [WP_006873693_1]

Nitrite metabolism
1. Hydroxylamine reductase (HAMR), EC 1.7.99.1
   2 H+ + NADH + Hydroxylamine => H2O + NAD+ + Ammonium  (cytosol)
   Genes: hcp [WP_040342906_1]

Citrate cycle (TCA cycle)
1. Isocitrate dehydrogenase (NAD) (ICDHx), EC 1.1.1.41
   Isocitrate + NAD+ <=> 2-Oxoglutarate + CO2 + NADH  (cytosol)
   Genes: NQ528_RS02440 [WP_006873877_1]

Anaplerotic Pathway
1. Lactate dehydrogenase (LACD)
   Menaquinol 8 + 2 Pyruvate + Dihydrolipoyl carrier protein LarG <=> 2 D-Lactate + Menaquinone 8 + Lipoyl carrier protein LarG  (cytosol)

Glycine, serine and threonine metabolism
1. Dihydrolipoamide dehydrogenase (LPD5)
   NAD+ + Dihydrolipoyl carrier protein LarG => H+ + NADH + Lipoyl carrier protein LarG  (cytosol)

Photosynthesis
1. Mehler reaction (MEHLER), EC 1.6.3.2
   H+ + NADPH + 0.5 O2 => H2O + NADP+  (cytosol)
   Genes: WP_006875694.1

Inositol phosphate metabolism
1. Myo Inositol 1 phosphate synthase (MI1PS), EC 5.5.1.4
   D-Glucose 6-phosphate => 1D-myo-Inositol 1-phosphate  (cytosol)
   Genes: NQ528_RS11945 [WP_006876170_1]

Inositol Metabolism
1. Methylmalonate-semialdehyde dehydrogenase (malonic semialdehyde) (MMSAD3), EC 1.2.1.27
   CoA + Malonate semialdehyde + NAD+ => Acetyl-CoA + CO2 + NADH  (cytosol)
   Genes: NQ528_RS07525 [WP_006875727_1]

Nicotinate and nicotinamide metabolism
1. NAPRTase (NAPRT), EC 2.4.2.11
   H+ + Nicotinate + 5-Phospho-alpha-D-ribose 1-diphosphate => Nicotinate D-ribonucleotide + Diphosphate  (cytosol)
   Genes: WP_040342737.1

Biomass and maintenance functions
1. Nucleoside-triphosphatase (ATP) (NTP1), EC 3.6.4.9
   ATP + H2O => ADP + H+ + Phosphate  (cytosol)
   Genes: dnaK [WP_006874217_1] or rsgA [WP_006876521_1] or ftsH [WP_082189802_1]
2. ATP maintenance requirement (ATPM), EC 3.6.1.15, 3.6.1.3, 3.6.1.5
   ATP + H2O => ADP + H+ + Phosphate  (cytosol)
   Genes: none (spontaneous)

Nitrate Reduction Pathway
1. Nitrite Reductase (hydroxylamine forming) (NTRIR5)
   5 H+ + Nitrite + 2 Ferredoxin (reduced form 4:2) => H2O + 2 Ferredoxin (oxidized form 4:2) + Hydroxylamine  (cytosol)

Photorespiration/Glyoxylate Degredation
1. Oxalate decarboxylase (OXADC), EC 4.1.1.2
   H+ + Oxalate => CO2 + Formate  (cytosol)
   Genes: WP_006874142.1

Phenylalanine metabolism
1. Phenylacetyl-CoA oxygenase/reductase (PHACOAOR)
   H2 + O2 + Phenylacetyl-CoA => 1,2-Dihydroxy-1,2-dihydrophenylacetyl-CoA  (cytosol)

Respiration
1. Polyphosphate kinase (PPK2r)
   ATP + Diphosphate => ADP + Inorganic triphosphate  (cytosol)
   Genes: pap [WP_006874787_1] or ppk1 [WP_006876391_1]
2. Polyphosphate kinase (PPKr)
   ATP + Phosphate => ADP + Diphosphate  (cytosol)
   Genes: pap [WP_006874787_1] or ppk1 [WP_006876391_1]

Raffinose Metabolism
1. Raffinose hydrolyzing enzyme (RAFH), EC 3.2.1.26
   H2O + Raffinose => D-Fructose + Melibiose  (cytosol)
   Genes: NQ528_RS09160 [WP_006875337_1]

Carbon fixation
1. Ribulose-bisphosphate carboxylase (RBCh), EC 4.1.1.39
   O2 + D-Ribulose 1,5-bisphosphate => 2-Phosphoglycolate + 3-Phospho-D-glycerate + 2 H+  (cytosol)

Pentose and glucuronate interconversions
1. RBK Dr (RBK_Dr), EC 2.7.1.16, 2.7.1.47
   ATP + D-Ribulose => ADP + H+ + D-Ribulose 5-phosphate  (cytosol)
   Genes: WP_006873220.1

Cofactor Metabolism
1. SHCHF2
   Fe2+ + Sirohydrochlorin 2 => 2 H+ + Siroheme  (cytosol)
   Genes: NQ528_RS05375 [WP_006874209_1]

SUCC transport
1. Succinate transport via ABC system (SUCCabc)
   ATP [cytosol] + H2O [cytosol] + Succinate [extracellular space] => ADP [cytosol] + H+ [cytosol] + Phosphate [cytosol] + Succinate [cytosol]
   Genes: NQ528_RS03220 [WP_006873683_1]

FUM transport
1. Succinate:fumarate antiporter (SUCFUMt)
   Succinate [cytosol] + Fumarate [extracellular space] <=> Fumarate [cytosol] + Succinate [extracellular space]

SUC transport
1. Sucrose transport in via ABC transport (SUCRabc)
   ATP [cytosol] + H2O [cytosol] + Sucrose [extracellular space] => ADP [cytosol] + H+ [cytosol] + Phosphate [cytosol] + Sucrose [cytosol]

Cell wall biosynthesis
1. Tag O reaction for initiation of teichoic acid (TAGO)
   2 H2O + UDP-N-acetyl-D-glucosamine => N-Acetyl-D-glucosamine + 2 H+ + Phosphate + UMP  (cytosol)

Lipopolysaccharide biosynthesis
1. DTDP-4-dehydrorhamnose reductase (TDPDRRr), EC 1.1.1.133
   DTDP-L-rhamnose + NADP+ <=> DTDP-4-dehydro-6-deoxy-L-mannose + H+ + NADPH  (cytosol)
   Genes: rfbD [WP_006873080_1]

ATP-driven transport
1. L-threonine transport via ABC system (THRabc)
   ATP [cytosol] + H2O [cytosol] + L-Threonine [extracellular space] => ADP [cytosol] + H+ [cytosol] + Phosphate [cytosol] + L-Threonine [cytosol]
   Genes: NQ528_RS05475 [WP_006874233_1] and NQ528_RS05490 [WP_006874236_1] and NQ528_RS10580 [WP_006874775_1] and NQ528_RS09505 [WP_006875414_1] and WP_024730338.1

Thiamine metabolism
1. Thiaminase (TMN), EC 3.5.99.2
   H2O + Thiamin => 4-Amino-5-hydroxymethyl-2-methylpyrimidine + 4-Methyl-5-(2-hydroxyethyl)-thiazole + H+  (cytosol)

Aromatic Compounds Degradation, Toluene Pathway
1. Toluene monooxygenase  pWW0 (XMO), EC 1.14.13, 1.14.13.
   H+ + NADH + O2 + Toluene => H2O + NAD+ + Benzyl alcohol  (cytosol)